Lysine biosynthesis in an organism or community that the file does not name
Subsystem of SRR9205817.asm1 (Gibbons-Lab/2021_microbiome_course_data), a genome-scale metabolic model of an organism or community that the file does not name. It holds 6 reactions and 5 genes.
The model file names no subsystems; reactions are grouped by the subsystem or pathway that their identifiers have in BiGG, VMH, KEGG or MetaCyc, so a group may be only a fragment of its pathway.

1. Dihydrodipicolinate reductase (NADH) reversible (DHDPRx_r), EC 1.3.1.26
   2,3-Dihydrodipicolinate + H+ + NADH => NAD+ + 2,3,4,5-Tetrahydrodipicolinate  (cytosol)
   Genes: k141_130_26

2. L-2,3,4,5-tetrahydrodipicolinate N2-acetyltransferase (THPAT), EC 2.3.1.-, 2.3.1.89
   Acetyl-CoA + H2O + 2,3,4,5-Tetrahydrodipicolinate <=> CoA + N-Acetyl-L-2-amino-6-oxopimelate  (cytosol)
   Genes: k141_110_69 or k141_26_4

3. E N-acetyl-L,L-diaminopimelate aminotransferase (ADAPAT), EC 2.6.1.-
   L-Glutamate + N-Acetyl-L-2-amino-6-oxopimelate <=> 2-Oxoglutarate + N6-Acetyl-LL-2,6-diaminoheptanedioate  (cytosol)
   Genes: k141_57_76

4. AACT
   Acetyl-CoA + 2-Oxoglutarate + H2O + 2 H+ <=> CoA + 2 Hydroxybutane 1 2 4 tricarboxylate C7H7O7  (cytosol)
   Genes: k141_131_52

5. HCITI
   2 Hydroxybutane 1 2 4 tricarboxylate C7H7O7 <=> Homoisocitrate C7H7O7  (cytosol)

6. HICITD
   Homoisocitrate C7H7O7 + NAD+ <=> 2 Oxoadipate + CO2 + 3 H+ + NADH  (cytosol)
   Genes: k141_131_52